2-oxoisovalerate decarboxylation to isobutanoyl-CoA in an organism or community that the file does not name
Subsystem of GCA_000010425.1 (dienerlab/2026_strain_course), a genome-scale metabolic model of an organism or community that the file does not name. It holds 7 reactions and 2 genes.

1. pyruvate:NAD+ 2-oxidoreductase (CoA-acetylating) (rxn00154_c0), EC 1.8.1.4
   Pyruvate + NAD + CoA => CO2 + NADH + Acetyl-CoA  (cytosol)
   Genes: AP009256_1_982
   KEGG R00209; MetaNetX MNXR102425

2. glycine synthase (rxn00908_c0), EC 1.8.1.4
   NAD + Glycine + Tetrahydrofolate => CO2 + NADH + NH3 + 5-10-Methylenetetrahydrofolate  (cytosol)
   Genes: AP009256_1_1396 or AP009256_1_982
   KEGG R01221; MetaNetX MNXR100330

3. Dihydrolipoamide:NAD+ oxidoreductase (rxn01241_c0), EC 1.8.1.4
   NAD + Dihydrolipoamide <=> H+ + NADH + Lipoamide  (cytosol)
   Genes: AP009256_1_982
   KEGG R01698; MetaNetX MNXR100066

4. 2-oxoadipate dehydrogenase complex (rxn01418_c0), EC 1.8.1.4
   H+ + NAD + CoA + 2-Oxoadipate => CO2 + NADH + Glutaryl-CoA  (cytosol)
   Genes: AP009256_1_982
   KEGG R01933; MetaNetX MNXR94818

5. dihydrolipoylprotein:NAD+ oxidoreductase (rxn06493_c0), EC 1.8.1.4
   NAD + Dihydrolipolprotein <=> H+ + NADH + Lipoylprotein  (cytosol)
   Genes: AP009256_1_982
   KEGG R03815; MetaNetX MNXR100069

6. 2-Oxoglutarate dehydrogenase complex (rxn08094_c0), EC 1.8.1.4
   NAD + 2-Oxoglutarate + CoA => CO2 + NADH + Succinyl-CoA  (cytosol)
   Genes: AP009256_1_982
   KEGG R08549; MetaNetX MNXR95655

7. enzyme N6-(dihydrolipoyl)lysine:NAD+ oxidoreductase (rxn15694_c0), EC 1.8.1.4
   NAD + Dihydrolipoamide-E <=> H+ + NADH + Enzyme N6-(lipoyl)lysine  (cytosol)
   Genes: AP009256_1_982